blankName (JBiaggi/GECKO): Transport, mitochondrial membrane
Organism: Yarrowia lipolytica CLIB122
18 reactions.

1. H2O transport, cytoplasm-mitochondrial membrane
   H2O [cytoplasm] -> H2O [mitochondrial membrane]

2. H2O transport, cytoplasm-mitochondrial membrane (reversible)
   H2O [mitochondrial membrane] -> H2O [cytoplasm]

3. carbon dioxide transport, cytoplasm-mitochondrial membrane
   CO2 [cytoplasm] -> CO2 [mitochondrial membrane]

4. carbon dioxide transport, cytoplasm-mitochondrial membrane (reversible)
   CO2 [mitochondrial membrane] -> CO2 [cytoplasm]

5. coenzyme A transport, mitochondrial membrane-cytoplasm
   CoA [mitochondrial membrane] -> CoA [cytoplasm]

6. coenzyme A transport, mitochondrial membrane-cytoplasm (reversible)
   CoA [cytoplasm] -> CoA [mitochondrial membrane]

7. palmitoleoyl-CoA transport, cytoplasm-mitochondrial membrane
   palmitoleoyl-CoA [cytoplasm] -> palmitoleoyl-CoA [mitochondrial membrane]

8. palmitoleoyl-CoA transport, cytoplasm-mitochondrial membrane (reversible)
   palmitoleoyl-CoA [mitochondrial membrane] -> palmitoleoyl-CoA [cytoplasm]

9. oleoyl-CoA transport, cytoplasm-mitochondrial membrane
   oleoyl-CoA [cytoplasm] -> oleoyl-CoA [mitochondrial membrane]

10. oleoyl-CoA transport, cytoplasm-mitochondrial membrane (reversible)
   oleoyl-CoA [mitochondrial membrane] -> oleoyl-CoA [cytoplasm]

11. diglyceride transport, mitochondrial membrane-cytoplasm
   diglyceride [mitochondrial membrane] -> diglyceride [cytoplasm]

12. diglyceride transport, mitochondrial membrane-cytoplasm (reversible)
   diglyceride [cytoplasm] -> diglyceride [mitochondrial membrane]

13. palmitate transport, mitochondrial membrane-cytoplasm
   palmitate [mitochondrial membrane] -> palmitate [cytoplasm]

14. palmitate transport, mitochondrial membrane-cytoplasm (reversible)
   palmitate [cytoplasm] -> palmitate [mitochondrial membrane]

15. stearate transport, mitochondrial membrane-cytoplasm
   stearate [mitochondrial membrane] -> stearate [cytoplasm]

16. stearate transport, mitochondrial membrane-cytoplasm (reversible)
   stearate [cytoplasm] -> stearate [mitochondrial membrane]

17. linoleoyl-CoA transport, cytoplasm-mitochondrial membrane
   linoleoyl-CoA [cytoplasm] -> linoleoyl-CoA [mitochondrial membrane]

18. linoleoyl-CoA transport, cytoplasm-mitochondrial membrane (reversible)
   linoleoyl-CoA [mitochondrial membrane] -> linoleoyl-CoA [cytoplasm]